One subsystem of AGORA2 Acinetobacter lwoffii CIP 70 31, a genome-scale metabolic model of Acinetobacter lwoffii CIP 70 31, version 2.01: 16 reactions and 14 genes.

1. Deoxyribokinase, EC 2.7.1.15
   ATP + 2-deoxy-D-ribose → 2-deoxy-D-ribose 5-phosphate(2-) + ADP + H+  (cytosol)
   Genes: F924_RS02750

2. 2-Deoxy-D-Ribose 1-Phosphate 1, 5-Phosphomutase Ec:5.4.2.7
   2-Deoxy-D-ribose 1-phosphate ⇌ 2-deoxy-D-ribose 5-phosphate(2-)  (cytosol)
   Genes: F924_RS12935

3. Sedoheptulose 1,7-bisphosphate D-glyceraldehyde-3-phosphate-lyase, EC 4.1.2.13
   Sedoheptulose 1,7-bisphosphate ⇌ Dihydroxyacetone phosphate + D-Erythrose 4-phosphate  (cytosol)
   Genes: F924_RS02935

4. Transaldolase, EC 2.2.1.2
   Glyceraldehyde 3-phosphate + Sedoheptulose 7-phosphate ⇌ D-Erythrose 4-phosphate + D-Fructose 6-phosphate  (cytosol)
   Genes: 1217667.3.626_41.peg

5. Transketolase, EC 2.2.1.1
   D-Erythrose 4-phosphate + D-xylulose 5-phosphate(2-) ⇌ D-Fructose 6-phosphate + Glyceraldehyde 3-phosphate  (cytosol)
   Genes: 1217667.3.1386_42.peg

6. D-xylulose-5-phosphate:thiamin diphosphate glycolaldehydetransferase
   H+ + Thiamine diphosphate + D-xylulose 5-phosphate(2-) ⇌ alpha,beta-Dihydroxyethyl-ThDP + Glyceraldehyde 3-phosphate  (cytosol)
   Genes: WP_005101231.1

7. Transketolase, EC 2.2.1.1
   alpha-D-Ribose 5-phosphate + D-xylulose 5-phosphate(2-) ⇌ Glyceraldehyde 3-phosphate + Sedoheptulose 7-phosphate  (cytosol)
   Genes: 1217667.3.1386_42.peg

8. Glucose dehydrogenase (ubiquinone-8 as acceptor), periplasmatic
   D-glucose [periplasm] + H2O [periplasm] + Ubiquinone-8 [cytosol] → D-gluconate [periplasm] + H+ [periplasm] + Ubiquinol-8 [cytosol]

9. beta-D-Glucose:quinone 1-oxoreductase (menaquinone)
   beta D-glucose + Menaquinone 8 ⇌ Gluconolactone + Menaquinol 8  (cytosol)
   Genes: 1217667.3.1273_17.peg

10. beta-D-Glucose:quinone 1-oxoreductase (ubiquinone), irreversible
   beta D-glucose + Ubiquinone-8 → Gluconolactone + Ubiquinol-8  (cytosol)
   Genes: 1217667.3.1273_17.peg

11. Phosphopentomutase, EC 5.4.2.-, 5.4.2.2, 5.4.2.7
   alpha-D-Ribose 1-phosphate ⇌ alpha-D-Ribose 5-phosphate  (cytosol)
   Genes: F924_RS12935

12. Phosphoribosylpyrophosphate Synthetase, EC 2.7.6.1
   ATP + alpha-D-Ribose 5-phosphate ⇌ AMP + H+ + 5-Phospho-alpha-D-ribose 1-diphosphate  (cytosol)
   Genes: F924_RS10415 or WP_005103975.1

13. Ribose-5-Phosphate Isomerase, EC 5.3.1.6
   alpha-D-Ribose 5-phosphate ⇌ D-ribulose 5-phosphate(2-)  (cytosol)
   Genes: 1217667.3.3017_39.peg

14. Ribulose 5-Phosphate 3-Epimerase, EC 5.1.3.1
   D-ribulose 5-phosphate(2-) ⇌ D-xylulose 5-phosphate(2-)  (cytosol)
   Genes: rpe [WP_004279174.1] or F924_RS15175

15. Ribokinase, EC 2.7.1.15
   ATP + D-ribose → ADP + H+ + alpha-D-Ribose 5-phosphate  (cytosol)
   Genes: F924_RS02750

16. D-Ribulokinase, EC 2.7.1.47
   ATP + D-ribulose → ADP + H+ + D-ribulose 5-phosphate(2-)  (cytosol)
   Genes: WP_035341034.1 or F924_RS07960

Subsystem: Pentose phosphate pathway